Bacteroides fragilis YCH46 (cgj-tang/MAMBO_MCMC_run): Aminosugar metabolism
Organism: Bacteroides fragilis YCH46
7 reactions and 15 genes.
The model file names no subsystems; reactions are grouped by the subsystem or pathway that their identifiers have in BiGG, VMH, KEGG or MetaCyc, so a group may be only a fragment of its pathway.

reaction | equation | compartment | EC | gene rule | PMID
ACGAM2E: N-acetylglucosamine 2-epimerase | N-acetyl-D-glucosamine ⇌ N-acetyl-D-mannosamine | cytosol | 5.1.3.8 | 6666666.58861.peg.4388 or 6666666.58861.peg.1764 or 6666666.58861.peg.908 | -
UAG2EMA: UDP-N-acetyl-D-glucosamine 2-epimerase (Hydrolysis) | H2O + UDP-N-acetyl-alpha-D-glucosamine(2-) ⇌ N-acetyl-D-mannosamine + H+ + UDP | cytosol | 5.1.3.14 | 6666666.58861.peg.1161 or 6666666.58861.peg.3776 or 6666666.58861.peg.1953 or 6666666.58861.peg.1911 or 6666666.58861.peg.1154 or 6666666.58861.peg.4652 or 6666666.58861.peg.2648 | -
CDPGHL: CDPglucose 4,6-hydro-lyase | CDPglucose → CDP-4-dehydro-6-deoxy-D-glucose + H2O | cytosol | 4.2.1.45 | 6666666.58861.peg.1601 | -
CMPSAS: CMP sialic acid synthase | N-acetylneuraminate + CTP → CMP-N-acetyl-beta-neuraminate(2-) + Diphosphate | cytosol | 2.7.7.43 | 6666666.58861.peg.1789 or 6666666.58861.peg.4184 | -
HEX10: hexokinase (D-glucosamine:ATP) | ATP + D-Glucosamine → ADP + D-Glucosamine 6-phosphate + H+ | cytosol | 2.7.1.1 | - | -
UACMAMAT: beta-1,4-N-acetylmannosaminyltransferase | UDP-N-acetyl-D-mannosamine + Undecaprenyl diphospho N-acetyl-glucosamine ⇌ N-Acetyl-beta-D-mannosaminyl-1,4-N-acetyl-D- glucosaminyldiphosphoundecaprenol + H+ + UDP | cytosol | 2.4.1.187 | 6666666.58861.peg.3011 | -
UAGCVT_r: UDP-N-acetylglucosamine 1-carboxyvinyltransferase (EC 2.5.1.7) | Phosphoenolpyruvate + UDP-N-acetyl-alpha-D-glucosamine(2-) ⇌ phosphate + UDP-N-acetyl-3-O-(1-carboxyvinyl)-D-glucosamine | cytosol | 2.5.1.7 | 6666666.58861.peg.3824 | -

Genes: 6666666.58861.peg.4388, 6666666.58861.peg.1764, 6666666.58861.peg.908, 6666666.58861.peg.1601, 6666666.58861.peg.1789, 6666666.58861.peg.4184, 6666666.58861.peg.3011, 6666666.58861.peg.1161, 6666666.58861.peg.3776, 6666666.58861.peg.1953, 6666666.58861.peg.1911, 6666666.58861.peg.1154, 6666666.58861.peg.4652, 6666666.58861.peg.2648, 6666666.58861.peg.3824